KBase model GCF_000269985.1: Nitrogen metabolism
Organism: Kitasatospora setae KM-6054
5 reactions and 12 genes.
The model file names no subsystems; reactions are grouped by the subsystem or pathway that their identifiers have in BiGG, VMH, KEGG or MetaCyc, so a group may be only a fragment of its pathway.

1. ammonium-hydroxide:NADP+ oxidoreductase (rxn00568_c0), EC 1.6.6.-, 1.7.1.15, 1.7.1.4
   3 NADH + 5 H+ + Nitrite => 2 H2O + 3 NAD + NH3  (cytosol)
   Genes: KSE_RS29185 and KSE_RS29195 and KSE_RS29180 and KSE_RS33935 and KSE_RS12360 and KSE_RS29920

2. carbonate hydro-lyase (carbon-dioxide-forming) (rxn00102_c0), EC 4.2.1.1
   H+ + H2CO3 <=> H2O + CO2  (cytosol)
   Genes: KSE_RS03700 and KSE_RS10490 and KSE_RS38990 and KSE_RS17740

3. nitric oxide, NAD(P)H2:oxygen oxidoreductase (rxn03990_c0), EC 1.14.12.17
   NADH + 2 O2 + 2 NO <=> NAD + H+ + 2 Nitrate  (cytosol)
   Genes: KSE_RS32150 and KSE_RS19625

4. nitric oxide, NADPH2:oxygen oxidoreductase (rxn03991_c0), EC 1.14.12.17
   NADPH + 2 O2 + 2 NO <=> NADP + H+ + 2 Nitrate  (cytosol)
   Genes: KSE_RS32150 and KSE_RS19625

5. Nitrite reductase (NAD(P)H) (rxn00569_c0), EC 1.7.1.4
   3 NADPH + 5 H+ + Nitrite => 2 H2O + 3 NADP + NH3  (cytosol)
   Genes: (KSE_RS29185 and KSE_RS29180) or KSE_RS12360